Cardiolipin Biosynthesis CL(22:5(7Z,10Z,13Z,16Z,19Z)/14:0/14:0/18:1(9Z)) (SMP0673526)

Organism: Rattus norvegicus
Category: Metabolite Pathway / Metabolic
Propagated by homology from SMP0229744

Description
Cardiolipin (CL) is an important component of the inner mitochondrial membrane where it constitutes about 20% of the total lipid composition. It is essential for the optimal function of numerous enzymes that are involved in mitochondrial energy metabolism (Wikipedia). Cardiolipin biosynthesis occurs mainly in the mitochondria, but there also exists an alternative synthesis route for CDP-diacylglycerol that takes place in the endoplasmic reticulum. This second route may supplement this pathway. All membrane-localized enzymes are coloured dark green in the image. First, dihydroxyacetone phosphate (or glycerone phosphate) from glycolysis is used by the cytosolic enzyme glycerol-3-phosphate dehydrogenase [NAD(+)] to synthesize sn-glycerol 3-phosphate. Second, the mitochondrial outer membrane enzyme glycerol-3-phosphate acyltransferase esterifies an acyl-group to the sn-1 position of sn-glycerol 3-phosphate to form 1-acyl-sn-glycerol 3-phosphate (lysophosphatidic acid or LPA). Third, the enzyme 1-acyl-sn-glycerol-3-phosphate acyltransferase converts LPA into phosphatidic acid (PA or 1,2-diacyl-sn-glycerol 3-phosphate) by esterifying an acyl-group to the sn-2 position of the glycerol backbone. PA is then transferred to the inner mitochondrial membrane to continue cardiolipin synthesis. Fourth, magnesium-dependent phosphatidate cytidylyltransferase catalyzes the conversion of PA into CDP-diacylglycerol. Fifth, CDP-diacylglycerol--glycerol-3-phosphate 3-phosphatidyltransferase synthesizes phosphatidylglycerophosphate (PGP). Sixth, phosphatidylglycerophosphatase and protein-tyrosine phosphatase dephosphorylates PGP to form phosphatidylglycerol (PG). Last, cardiolipin synthase catalyzes the synthesis of cardiolipin by transferring a phosphatidyl group from a second CDP-diacylglycerol to PG. It requires a divalent metal cation cofactor.

References
PMID 15057822, PMID 22673903, PMID 15489334, PMID 15632090